# Pentose and glucuronate interconversions - Listeria monocytogenes CFSAN006122
KEGG pathway lmv00040
Organism: Listeria monocytogenes CFSAN006122 (Prokaryotes > Bacteria > Bacilli > Listeria)
The steps and any description are KEGG's general ones. This genome's genes are matched to them by orthology.
Class: Metabolism > Carbohydrate metabolism

Reactions:
- Xylitol <=> D-Xylulose. Xylitol + NAD+ <=> D-Xylulose + NADH + H+ (R01896, EC 1.1.1.14). Catalysed by L-iditol 2-dehydrogenase: Y193_02280, Y193_02285, Y193_13200.
- D-Glucose 1-phosphate => UDP-glucose. UTP + D-Glucose 1-phosphate <=> Diphosphate + UDP-glucose (R00289, EC 2.7.7.9). Catalysed by UTP--glucose-1-phosphate uridylyltransferase: galU (Y193_10340).
- L-Xylulose <=> L-Xylulose 1-phosphate. ATP + L-Xylulose <=> ADP + L-Xylulose 1-phosphate (R01902, EC 2.7.1.5). Catalysed by rhamnulokinase: rhaB (Y193_01340).
- L-Xylulose 1-phosphate <=> Glycerone phosphate + Glycolaldehyde (R01785, EC 4.1.2.19). Catalysed by rhamnulose-1-phosphate aldolase: rhaD (Y193_01350).
- D-Ribulose 5-phosphate <=> D-Xylulose 5-phosphate (R01529, EC 5.1.3.1). Catalysed by ribulose-phosphate 3-epimerase: Y193_02300, Y193_02310, Y193_06475, rpe (Y193_13205), Y193_13235.
- D-Ribitol 5-phosphate <=> D-Ribulose 5-phosphate. D-Ribitol 5-phosphate + NADP+ <=> D-Ribulose 5-phosphate + NADPH + H+ (R01525, EC 1.1.1.405). Catalysed by ribitol-5-phosphate 2-dehydrogenase (NADP+): Y193_10330.
- D-Ribulose 1-phosphate <=> Glycerone phosphate + Glycolaldehyde (R12696, EC 4.1.2.17). Catalysed by L-fuculose-phosphate aldolase: Y193_05055.
- D-Ribitol 5-phosphate <=> CDP-ribitol. CTP + D-Ribitol 5-phosphate <=> Diphosphate + CDP-ribitol (R02921, EC 2.7.7.40). Catalysed by D-ribitol-5-phosphate cytidylyltransferase: Y193_10335.
